Pathway: Biosynthesis of secondary metabolites - Methylomonas paludis (part 2 of 2)
KEGG pathway mpad01110
Organism: Methylomonas paludis (Prokaryotes > Bacteria > other Gammaproteobacteria > Methylomonas)
Genes are placed on KEGG's reference pathway by orthology. The organism may not use every step.

[Further reactions]
- Presqualene diphosphate <=> 4,4'-Diapophytoene. Presqualene diphosphate <=> 4,4'-Diapophytoene + Diphosphate (R09793, EC 2.5.1.96). Catalysed by 4,4'-diapophytoene synthase: KEF85_15845.
- 4,4'-Diapophytoene <=> 4,4'-Diaponeurosporene. 4,4'-Diapophytoene + 3 FAD <=> 4,4'-Diaponeurosporene + 3 FADH2 (R07653, EC 1.3.8.2). Catalysed by 4,4'-diapophytoene desaturase: crtI (KEF85_14165).
- L-Glutamate + L-Cysteine => gamma-L-Glutamyl-L-cysteine. ATP + L-Glutamate + L-Cysteine <=> ADP + Orthophosphate + gamma-L-Glutamyl-L-cysteine (R00894, EC 6.3.2.2). Catalysed by glutamate---cysteine ligase: KEF85_03690.
- trans,trans-Farnesyl diphosphate <=> di-trans,poly-cis-Undecaprenyl diphosphate. trans,trans-Farnesyl diphosphate + 8 Isopentenyl diphosphate <=> di-trans,poly-cis-Undecaprenyl diphosphate + 8 Diphosphate (R06447, EC 2.5.1.31). Catalysed by undecaprenyl diphosphate synthase: KEF85_04570.
- trans,trans-Farnesyl diphosphate <=> all-trans-Octaprenyl diphosphate. trans,trans-Farnesyl diphosphate + 5 Isopentenyl diphosphate <=> all-trans-Octaprenyl diphosphate + 5 Diphosphate (R09248, EC 2.5.1.90). Catalysed by octaprenyl-diphosphate synthase: KEF85_01480.
- S-Farnesyl protein <=> Protein C-terminal S-farnesyl-L-cysteine. S-Farnesyl protein + H2O <=> Protein C-terminal S-farnesyl-L-cysteine + Peptide (R09845, EC 3.4.24.84). Catalysed by STE24 endopeptidase: KEF85_12360.
- Acyl-carrier protein + Malonyl-CoA <=> Malonyl-[acyl-carrier protein]. Malonyl-CoA + Acyl-carrier protein <=> CoA + Malonyl-[acyl-carrier protein] (R01626, EC 2.3.1.39). Catalysed by [acyl-carrier-protein] S-malonyltransferase: fabD (KEF85_12965).
- Acetyl-CoA <=> Malonyl-CoA. ATP + Acetyl-CoA + HCO3- <=> ADP + Orthophosphate + Malonyl-CoA (R00742, EC 6.4.1.2). Catalysed by acetyl-CoA carboxylase, biotin carboxylase subunit: accC (KEF85_04630); acetyl-CoA carboxylase carboxyl transferase subunit alpha: accA (KEF85_13020); acetyl-CoA carboxylase carboxyl transferase subunit beta: KEF85_12250; acetyl-CoA carboxylase biotin carboxyl carrier protein: KEF85_04625.
- Acetate <=> Acetyl-CoA. ATP + Acetate + CoA <=> AMP + Diphosphate + Acetyl-CoA (R00235, EC 6.2.1.1). Catalysed by acetyl-CoA synthetase: acs (KEF85_11330).
- cis-beta-D-Glucosyl-2-hydroxycinnamate <=> cis-2-Hydroxycinnamate. cis-beta-D-Glucosyl-2-hydroxycinnamate + H2O <=> cis-2-Hydroxycinnamate + D-Glucose (R04998, EC 3.2.1.21). Catalysed by beta-glucosidase: KEF85_11155.
- Malonyl-CoA <=> Dodecanoyl-[acyl-carrier protein]. Malonyl-CoA + Acetyl-CoA <=> Dodecanoyl-[acyl-carrier protein] (R11671). Catalysed by 3-oxoacyl-[acyl-carrier protein] reductase: fabG (KEF85_12970); enoyl-[acyl-carrier protein] reductase I: KEF85_13680; [acyl-carrier-protein] S-malonyltransferase: fabD.
- L-Aspartate <=> Oxaloacetate. L-Aspartate + 2-Oxoglutarate <=> Oxaloacetate + L-Glutamate (R00355, EC 2.6.1.1). Catalysed by aspartate aminotransferase: KEF85_09890.
- Phosphoenolpyruvate + Glycerone <=> Pyruvate + Glycerone phosphate (R01012, EC 2.7.1.121). Catalysed by phosphoenolpyruvate---glycerone phosphotransferase subunit DhaK: dhaK (KEF85_07340).
- Pyruvate <=> Phosphoenolpyruvate. ATP + Pyruvate <=> ADP + Phosphoenolpyruvate (R00200, EC 2.7.1.40). Catalysed by pyruvate kinase: pyk (KEF85_03315).
- Pyruvate <=> Acetyl-CoA. Pyruvate + CoA + NAD+ <=> Acetyl-CoA + CO2 + NADH + H+ (R00209, EC 1.2.1.104). Catalysed by pyruvate dehydrogenase E1 component: aceE (KEF85_15360); dihydrolipoyl dehydrogenase: lpdA; pyruvate dehydrogenase E2 component (dihydrolipoyllysine-residue acetyltransferase): aceF (KEF85_15355).
- Pyruvate <=> Acetyl-CoA. 2 Reduced ferredoxin + Acetyl-CoA + CO2 + 2 H+ <=> 2 Oxidized ferredoxin + Pyruvate + CoA (R01196, EC 1.2.7.1). Catalysed by pyruvate-ferredoxin/flavodoxin oxidoreductase: nifJ (KEF85_07030).
- 4-Coumarate <=> 4-Hydroxystyrene. 4-Coumarate <=> 4-Hydroxystyrene + CO2 (R02952, EC 4.1.1.102). Catalysed by flavin prenyltransferase: KEF85_00900.
- Dopamine <=> 3,4-Dihydroxyphenylacetaldehyde. Dopamine + H2O + Oxygen <=> 3,4-Dihydroxyphenylacetaldehyde + Ammonia + Hydrogen peroxide (R04300, EC 1.4.3.4). Catalysed by monoamine oxidase: KEF85_01740.
- L-Tyrosine <=> 3-(4-Hydroxyphenyl)pyruvate. L-Tyrosine + 2-Oxoglutarate <=> 3-(4-Hydroxyphenyl)pyruvate + L-Glutamate (R00734, EC 2.6.1.1, 2.6.1.9). Catalysed by aspartate aminotransferase: KEF85_09890; histidinol-phosphate aminotransferase: KEF85_01315, KEF85_08640.
- Dimethylallyl diphosphate <=> tRNA containing 6-isopentenyladenosine. Dimethylallyl diphosphate + tRNA adenine <=> Diphosphate + tRNA containing 6-isopentenyladenosine (R01122, EC 2.5.1.75). Catalysed by tRNA dimethylallyltransferase: miaA (KEF85_07100).
- Dimethylallyl diphosphate <=> 1-Hydroxy-2-methyl-2-butenyl 4-diphosphate. Dimethylallyl diphosphate + 2 Oxidized ferredoxin + H2O <=> 1-Hydroxy-2-methyl-2-butenyl 4-diphosphate + 2 Reduced ferredoxin + 2 H+ (R08210, EC 1.17.7.4). Catalysed by 4-hydroxy-3-methylbut-2-en-1-yl diphosphate reductase: ispH.
- Menaquinone <=> Menaquinol. Menaquinone + H+ + NADH <=> Menaquinol + NAD+ (R02964, EC 1.6.5.2). Catalysed by NAD(P)H dehydrogenase (quinone): wrbA (KEF85_15165); NAD(P)H dehydrogenase (quinone): KEF85_11020.
- Phylloquinol <=> Phylloquinone. Phylloquinone + NADH + H+ <=> Phylloquinol + NAD+ (R03816, EC 1.6.5.2). Catalysed by NAD(P)H dehydrogenase (quinone): wrbA; NAD(P)H dehydrogenase (quinone): KEF85_11020.
- 2-Oxoglutarate <=> Succinyl-CoA. 2-Oxoglutarate + CoA + NAD+ <=> Succinyl-CoA + CO2 + NADH + H+ (R08549, EC 1.2.1.105). Catalysed by 2-oxoglutarate dehydrogenase E1 component: KEF85_09575; dihydrolipoyl dehydrogenase: lpdA; 2-oxoglutarate dehydrogenase E2 component (dihydrolipoamide succinyltransferase): odhB (KEF85_09570).
- L-Glutamate <=> 2-Oxoglutarate. 2 L-Glutamate + NADP+ <=> L-Glutamine + 2-Oxoglutarate + NADPH + H+ (R00114, EC 1.4.1.13). Catalysed by glutamate synthase (NADPH) large chain: KEF85_03405.
- L-Glutamate <=> L-Glutamyl 5-phosphate. ATP + L-Glutamate <=> ADP + L-Glutamyl 5-phosphate (R00239, EC 2.7.2.11). Catalysed by glutamate 5-kinase: KEF85_12690.
- L-Glutamate <=> N-Acetyl-L-glutamate. Acetyl-CoA + L-Glutamate <=> CoA + N-Acetyl-L-glutamate (R00259, EC 2.3.1.1). Catalysed by glutamate N-acetyltransferase / amino-acid N-acetyltransferase: argJ (KEF85_04345); amino-acid N-acetyltransferase: argA (KEF85_06320).
- N-Acetyl-L-glutamate <=> N-Acetyl-L-glutamate 5-phosphate. ATP + N-Acetyl-L-glutamate <=> ADP + N-Acetyl-L-glutamate 5-phosphate (R02649, EC 2.7.2.8). Catalysed by acetylglutamate kinase: argB (KEF85_00855).
- Uroporphyrinogen I <=> Coproporphyrinogen I. Uroporphyrinogen I <=> Coproporphyrinogen I + 4 CO2 (R04972, EC 4.1.1.37). Catalysed by uroporphyrinogen decarboxylase: hemE.
- Heme <=> Heme O. Heme + H2O + trans,trans-Farnesyl diphosphate <=> Heme O + Diphosphate (R07411, EC 2.5.1.141). Catalysed by heme o synthase: KEF85_15135.
- Heme O <=> Heme A. Heme O + H2O + 2 Acceptor <=> Heme A + 2 Reduced acceptor (R07412, EC 1.17.99.9). Catalysed by heme a synthase: KEF85_13765.
- Heme <=> Biliverdin-IX-delta. Heme + 3 Reduced acceptor + 3 Oxygen <=> Biliverdin-IX-delta + CO + Fe2+ + 3 Acceptor + 3 H2O (R11816, EC 1.14.99.58). Catalysed by heme oxygenase (biliverdin-IX-beta and delta-forming): KEF85_10170.
- 3-Phospho-D-glycerate <=> 3-Phospho-D-glyceroyl phosphate. ATP + 3-Phospho-D-glycerate <=> ADP + 3-Phospho-D-glyceroyl phosphate (R01512, EC 2.7.2.3). Catalysed by phosphoglycerate kinase: KEF85_11260.
- 3-Phospho-D-glycerate <=> 3-Phosphonooxypyruvate. 3-Phospho-D-glycerate + NAD+ <=> 3-Phosphonooxypyruvate + NADH + H+ (R01513, EC 1.1.1.95). Catalysed by D-3-phosphoglycerate dehydrogenase / 2-oxoglutarate reductase: serA (KEF85_06155).
- L-Serine <=> Pyruvate. L-Serine <=> Pyruvate + Ammonia (R00220, EC 4.3.1.19). Catalysed by threonine dehydratase: ilvA (KEF85_03540).
- L-Serine <=> O-Phospho-L-serine. O-Phospho-L-serine + H2O <=> L-Serine + Orthophosphate (R00582, EC 3.1.3.3). Catalysed by phosphoserine phosphatase: KEF85_06160.
- O-Phospho-L-serine <=> 3-Phosphonooxypyruvate. O-Phospho-L-serine + 2-Oxoglutarate <=> 3-Phosphonooxypyruvate + L-Glutamate (R04173, EC 2.6.1.52). Catalysed by phosphoserine aminotransferase: serC (KEF85_08565).
- L-Homocysteine <=> L-Methionine. 5-Methyltetrahydrofolate + L-Homocysteine <=> Tetrahydrofolate + L-Methionine (R00946, EC 2.1.1.13). Catalysed by 5-methyltetrahydrofolate--homocysteine methyltransferase: metH (KEF85_16285).
- 2-(2'-Methylthio)ethylmalic acid <=> 3-(2'-Methylthio)ethylmalic acid (R08620, EC 4.2.1.170). Catalysed by 3-isopropylmalate/(R)-2-methylmalate dehydratase large subunit: leuC.
- 2-Oxo-5-methylthiopentanoic acid <=> Homomethionine. 2-Oxo-5-methylthiopentanoic acid + L-Amino acid <=> Homomethionine + 2-Oxo acid (R08622, EC 2.6.1.-). Catalysed by branched-chain amino acid aminotransferase: KEF85_01800.
- L-Homocysteine <=> L-Methionine. 5-Methyltetrahydropteroyltri-L-glutamate + L-Homocysteine <=> Tetrahydropteroyltri-L-glutamate + L-Methionine (R04405, EC 2.1.1.14). Catalysed by 5-methyltetrahydropteroyltriglutamate--homocysteine methyltransferase: metE (KEF85_02080).
- D-Glycerate <=> 2-Phospho-D-glycerate. D-Glycerate + ATP <=> 2-Phospho-D-glycerate + ADP (R08572, EC 2.7.1.165). Catalysed by glycerate 2-kinase: KEF85_02435.
- 2-Phospho-D-glycerate <=> Phosphoenolpyruvate. 2-Phospho-D-glycerate <=> Phosphoenolpyruvate + H2O (R00658, EC 4.2.1.11). Catalysed by enolase 1/2/3: eno (KEF85_01670).
- 2-Phospho-D-glycerate <=> 3-Phospho-D-glycerate (R01518, EC 5.4.2.12). Catalysed by 2,3-bisphosphoglycerate-independent phosphoglycerate mutase: gpmI (KEF85_04050).
- Ammonia <=> L-Glutamine. L-Glutamine + H2O <=> L-Glutamate + Ammonia (R00256, EC 6.3.5.5). Catalysed by carbamoyl-phosphate synthase large subunit: carB; carbamoyl-phosphate synthase small subunit: carA.
- L-Proline <=> (S)-1-Pyrroline-5-carboxylate. L-Proline + NAD+ <=> (S)-1-Pyrroline-5-carboxylate + NADH + H+ (R01248, EC 1.5.1.2). Catalysed by pyrroline-5-carboxylate reductase: KEF85_00815.
- L-Proline <=> (S)-1-Pyrroline-5-carboxylate. L-Proline + NADP+ <=> (S)-1-Pyrroline-5-carboxylate + NADPH + H+ (R01251, EC 1.5.1.2). Catalysed by pyrroline-5-carboxylate reductase: KEF85_00815.
- L-Proline <=> (S)-1-Pyrroline-5-carboxylate. L-Proline + Quinone <=> (S)-1-Pyrroline-5-carboxylate + Hydroquinone (R01253, EC 1.5.5.2). Catalysed by RHH-type transcriptional regulator, proline utilization regulon repressor / proline dehydrogenase / delta 1-pyrroline-5-carboxylate dehydrogenase: putA (KEF85_09425).
- Links Triacylglycerol and 1,2-Diacyl-sn-glycerol. Triacylglycerol + H2O <=> 1,2-Diacyl-sn-glycerol + Fatty acid (R02250, EC 3.1.1.3). Catalysed by triacylglycerol lipase: KEF85_04435.
- CDP-diacylglycerol <=> Phosphatidylserine. CDP-diacylglycerol + L-Serine <=> CMP + Phosphatidylserine (R01800, EC 2.7.8.8). Catalysed by CDP-diacylglycerol---serine O-phosphatidyltransferase: pssA (KEF85_01850).
- Phosphatidylserine <=> Phosphatidylethanolamine. Phosphatidylserine <=> Phosphatidylethanolamine + CO2 (R02055, EC 4.1.1.65). Catalysed by phosphatidylserine decarboxylase: psd (KEF85_08770).
- Phosphatidate <=> CDP-diacylglycerol. CTP + Phosphatidate <=> Diphosphate + CDP-diacylglycerol (R01799, EC 2.7.7.41). Catalysed by phosphatidate cytidylyltransferase: KEF85_04575.
- Phosphatidate <=> 1-Acyl-sn-glycerol 3-phosphate. Phosphatidate + CoA <=> 1-Acyl-sn-glycerol 3-phosphate + Acyl-CoA (R02241, EC 2.3.1.51). Catalysed by 1-acyl-sn-glycerol-3-phosphate acyltransferase: KEF85_16305.
- Phosphatidylcholine <=> 1,2-Diacyl-sn-glycerol. Phosphatidylcholine + H2O <=> 1,2-Diacyl-sn-glycerol + Choline phosphate (R01312, EC 3.1.4.3). Catalysed by phospholipase C: KEF85_06780.
- 1,2-Diacyl-sn-glycerol <=> Phosphatidate. ATP + 1,2-Diacyl-sn-glycerol <=> ADP + Phosphatidate (R02240, EC 2.7.1.107). Catalysed by diacylglycerol kinase (ATP): KEF85_02055.
- Phosphatidylethanolamine <=> 1,2-Diacyl-sn-glycerol. Phosphatidylethanolamine + H2O <=> 1,2-Diacyl-sn-glycerol + Ethanolamine phosphate (R02052, EC 3.1.4.3). Catalysed by phospholipase C: KEF85_06780.
- ADP <=> ATP. ATP + NDP <=> ADP + Nucleoside triphosphate (R00331, EC 2.7.4.6). Catalysed by nucleoside-diphosphate kinase: ndk (KEF85_08785).
- L-Ornithine <=> L-Glutamate 5-semialdehyde. L-Ornithine + 2-Oxoglutarate <=> L-Glutamate 5-semialdehyde + L-Glutamate (R00667, EC 2.6.1.13). Catalysed by ornithine--oxo-acid transaminase: KEF85_15860.
- L-Glutamate 5-semialdehyde <=> L-Glutamyl 5-phosphate. L-Glutamate 5-semialdehyde + Orthophosphate + NADP+ <=> L-Glutamyl 5-phosphate + NADPH + H+ (R03313, EC 1.2.1.41). Catalysed by glutamate-5-semialdehyde dehydrogenase: KEF85_10845, KEF85_15745.
- N-Acetyl-L-glutamate 5-semialdehyde <=> N-Acetyl-L-glutamate 5-phosphate. N-Acetyl-L-glutamate 5-semialdehyde + Orthophosphate + NADP+ <=> N-Acetyl-L-glutamate 5-phosphate + NADPH + H+ (R03443, EC 1.2.1.38). Catalysed by N-acetyl-gamma-glutamyl-phosphate reductase: KEF85_02160.
- S-Adenosylmethioninamine + Putrescine <=> Spermidine. S-Adenosylmethioninamine + Putrescine <=> 5'-Methylthioadenosine + Spermidine (R01920, EC 2.5.1.16). Catalysed by spermidine synthase: speE (KEF85_00955), KEF85_06900.
- sn-Glycerol 3-phosphate <=> Glycerone phosphate. sn-Glycerol 3-phosphate + NAD+ <=> Glycerone phosphate + NADH + H+ (R00842, EC 1.1.1.94). Catalysed by glycerol-3-phosphate dehydrogenase (NAD(P)+): KEF85_00555.
- sn-Glycerol 3-phosphate <=> Glycerone phosphate. sn-Glycerol 3-phosphate + NADP+ <=> Glycerone phosphate + NADPH + H+ (R00844, EC 1.1.1.94). Catalysed by glycerol-3-phosphate dehydrogenase (NAD(P)+): KEF85_00555.
- sn-Glycerol 3-phosphate <=> 1-Acyl-sn-glycerol 3-phosphate. Acyl phosphate + sn-Glycerol 3-phosphate <=> 1-Acyl-sn-glycerol 3-phosphate + Orthophosphate (R12241, EC 2.3.1.275). Catalysed by acyl phosphate:glycerol-3-phosphate acyltransferase: plsY (KEF85_14085).
- D-Ribulose 5-phosphate <=> D-Xylulose 5-phosphate (R01529, EC 5.1.3.1). Catalysed by ribulose-phosphate 3-epimerase: rpe (KEF85_04605).
- 2-Polyprenyl-6-methoxyphenol <=> 2-Polyprenyl-6-methoxy-1,4-benzoquinone. 2-Polyprenyl-6-methoxyphenol + Oxygen <=> 2-Polyprenyl-6-methoxy-1,4-benzoquinone + H2O (R08773, EC 1.14.13.-). Catalysed by 2-octaprenyl-6-methoxyphenol hydroxylase: ubiH.
- 2-Polyprenyl-6-methoxy-1,4-benzoquinone <=> 2-Polyprenyl-3-methyl-6-methoxy-1,4-benzoquinone. 2-Polyprenyl-6-methoxy-1,4-benzoquinone + S-Adenosyl-L-methionine <=> 2-Polyprenyl-3-methyl-6-methoxy-1,4-benzoquinone + S-Adenosyl-L-homocysteine (R08774). Catalysed by demethylmenaquinone methyltransferase / 2-methoxy-6-polyprenyl-1,4-benzoquinol methylase: ubiE.
- 2-Polyprenyl-3-methyl-6-methoxy-1,4-benzoquinone <=> 2-Polyprenyl-3-methyl-5-hydroxy-6-methoxy-1,4-benzoquinone. 2-Polyprenyl-3-methyl-6-methoxy-1,4-benzoquinone + Reduced acceptor + Oxygen <=> 2-Polyprenyl-3-methyl-5-hydroxy-6-methoxy-1,4-benzoquinone + Acceptor + H2O (R08775, EC 1.14.13.-). Catalysed by 3-demethoxyubiquinol 3-hydroxylase: KEF85_03410.
- D-Fructose 1,6-bisphosphate <=> Glycerone phosphate + D-Glyceraldehyde 3-phosphate (R01068, EC 4.1.2.13). Catalysed by fructose-bisphosphate aldolase, class I: KEF85_08195; fructose-bisphosphate aldolase, class II: fba (KEF85_03045), fbaA (KEF85_12810).
- D-Glyceraldehyde 3-phosphate <=> Glycerone phosphate (R01015, EC 5.3.1.1). Catalysed by triosephosphate isomerase (TIM): tpiA (KEF85_10595).
- D-Glyceraldehyde 3-phosphate <=> 3-Phospho-D-glyceroyl phosphate. D-Glyceraldehyde 3-phosphate + Orthophosphate + NAD+ <=> 3-Phospho-D-glyceroyl phosphate + NADH + H+ (R01061, EC 1.2.1.12). Catalysed by glyceraldehyde 3-phosphate dehydrogenase (phosphorylating): gap (KEF85_03310).
- D-Glyceraldehyde 3-phosphate + D-Fructose 6-phosphate <=> D-Erythrose 4-phosphate + D-Xylulose 5-phosphate. D-Fructose 6-phosphate + D-Glyceraldehyde 3-phosphate <=> D-Erythrose 4-phosphate + D-Xylulose 5-phosphate (R01067, EC 2.2.1.1). Catalysed by transketolase: tkt (KEF85_01970), tkt (KEF85_12795).
- D-Glyceraldehyde 3-phosphate + Sedoheptulose 7-phosphate <=> D-Xylulose 5-phosphate + D-Ribose 5-phosphate. Sedoheptulose 7-phosphate + D-Glyceraldehyde 3-phosphate <=> D-Ribose 5-phosphate + D-Xylulose 5-phosphate (R01641, EC 2.2.1.1). Catalysed by transketolase: tkt.
- D-Ribose 5-phosphate <=> 5-Phospho-alpha-D-ribose 1-diphosphate. ATP + D-Ribose 5-phosphate <=> AMP + 5-Phospho-alpha-D-ribose 1-diphosphate (R01049, EC 2.7.6.1). Catalysed by ribose-phosphate pyrophosphokinase: KEF85_13265.
- D-Ribose 5-phosphate <=> D-Ribulose 5-phosphate (R01056, EC 5.3.1.6). Catalysed by ribose 5-phosphate isomerase A: rpiA (KEF85_03535), rpiA (KEF85_10420).
- D-Glyceraldehyde 3-phosphate + Sedoheptulose 7-phosphate <=> D-Erythrose 4-phosphate + D-Fructose 6-phosphate. Sedoheptulose 7-phosphate + D-Glyceraldehyde 3-phosphate <=> D-Erythrose 4-phosphate + D-Fructose 6-phosphate (R08575, EC 2.2.1.2). Catalysed by transaldolase: KEF85_12805.
- D-Fructose 6-phosphate <=> D-Fructose 1,6-bisphosphate. D-Fructose 1,6-bisphosphate + H2O <=> D-Fructose 6-phosphate + Orthophosphate (R00762, EC 3.1.3.11). Catalysed by fructose-1,6-bisphosphatase I: KEF85_06670.
- D-Fructose 6-phosphate <=> D-Fructose 1,6-bisphosphate. Diphosphate + D-Fructose 6-phosphate <=> Orthophosphate + D-Fructose 1,6-bisphosphate (R00764, EC 2.7.1.90). Catalysed by diphosphate-dependent phosphofructokinase: KEF85_02765.
- 2-Oxoadipate <=> Glutaryl-CoA. 2-Oxoadipate + CoA + NAD+ <=> Glutaryl-CoA + CO2 + NADH + H+ (R01933, EC 1.2.1.-). Catalysed by dihydrolipoyl dehydrogenase: lpdA; 2-oxoglutarate dehydrogenase E2 component (dihydrolipoamide succinyltransferase): odhB.
- Deacetylcephalosporin C <=> Cephalosporin C. Cephalosporin C + H2O <=> Deacetylcephalosporin C + Acetate (R03062, EC 3.1.1.41). Catalysed by cephalosporin-C deacetylase: KEF85_08670.
- Indole <=> L-Tryptophan. L-Serine + Indole <=> L-Tryptophan + H2O (R00674, EC 4.2.1.20). Catalysed by tryptophan synthase alpha chain: trpA; tryptophan synthase beta chain: trpB.
- S-Adenosyl-L-methionine <=> S-Adenosylmethioninamine. S-Adenosyl-L-methionine + H+ <=> S-Adenosylmethioninamine + CO2 (R00178, EC 4.1.1.50). Catalysed by S-adenosylmethionine decarboxylase: speD (KEF85_16055).
- L-Arginine <=> Agmatine. L-Arginine <=> Agmatine + CO2 (R00566, EC 4.1.1.19). Catalysed by arginine decarboxylase: speA (KEF85_00950).
- Prephenate <=> 3-(4-Hydroxyphenyl)pyruvate. Prephenate + NAD+ <=> 3-(4-Hydroxyphenyl)pyruvate + CO2 + NADH + H+ (R01728, EC 1.3.1.12). Catalysed by prephenate dehydrogenase: KEF85_08645.
- Isocitrate <=> 2-Oxoglutarate. Isocitrate + NAD+ <=> 2-Oxoglutarate + CO2 + NADH + H+ (R00709, EC 1.1.1.41). Catalysed by isocitrate dehydrogenase (NAD+): KEF85_11965.
- (S)-Malate <=> Fumarate. (S)-Malate <=> Fumarate + H2O (R01082, EC 4.2.1.2). Catalysed by fumarate hydratase, class I: KEF85_00395.
- D-Glucose 1-phosphate <=> alpha-D-Glucose 6-phosphate (R00959, EC 5.4.2.2). Catalysed by phosphoglucomutase: KEF85_16735.
- alpha-D-Glucose 6-phosphate <=> beta-D-Glucose 6-phosphate (R02739, EC 5.3.1.9). Catalysed by glucose-6-phosphate isomerase: pgi (KEF85_08250), pgi (KEF85_15060).
- beta-D-Glucose 6-phosphate <=> D-Glucono-1,5-lactone 6-phosphate. beta-D-Glucose 6-phosphate + NADP+ <=> D-Glucono-1,5-lactone 6-phosphate + NADPH + H+ (R02736, EC 1.1.1.363, 1.1.1.49). Catalysed by glucose-6-phosphate 1-dehydrogenase: KEF85_03925, zwf (KEF85_13520).
- D-Glucono-1,5-lactone 6-phosphate <=> 6-Phospho-D-gluconate. D-Glucono-1,5-lactone 6-phosphate + H2O <=> 6-Phospho-D-gluconate (R02035, EC 3.1.1.31). Catalysed by 6-phosphogluconolactonase: pgl (KEF85_13525).
- 6-Phospho-D-gluconate <=> D-Ribulose 5-phosphate. 6-Phospho-D-gluconate + NADP+ <=> D-Ribulose 5-phosphate + CO2 + NADPH + H+ (R01528, EC 1.1.1.44). Catalysed by 6-phosphogluconate dehydrogenase: gnd (KEF85_05285).
- 6-Phospho-D-gluconate <=> D-Ribulose 5-phosphate. 6-Phospho-D-gluconate + NAD+ <=> D-Ribulose 5-phosphate + CO2 + NADH + H+ (R10221, EC 1.1.1.343). Catalysed by 6-phosphogluconate dehydrogenase: gnd.
- beta-D-Glucose 6-phosphate <=> D-Glucono-1,5-lactone 6-phosphate. beta-D-Glucose 6-phosphate + NAD+ <=> D-Glucono-1,5-lactone 6-phosphate + NADH + H+ (R10907, EC 1.1.1.363). Catalysed by glucose-6-phosphate 1-dehydrogenase: KEF85_03925, zwf.
- alpha-D-Glucose 6-phosphate <=> beta-D-Fructose 6-phosphate (R02740, EC 5.3.1.9). Catalysed by glucose-6-phosphate isomerase: pgi.
- alpha-D-Glucose 6-phosphate <=> D-Fructose 6-phosphate (R13199, EC 5.3.1.9). Catalysed by glucose-6-phosphate isomerase: pgi.
- D-Glucose 1-phosphate <=> D-Glucose 6-phosphate (R08639, EC 5.4.2.2). Catalysed by phosphoglucomutase: KEF85_16735.
- D-Glucose 6-phosphate <=> D-Glucose. ATP + D-Glucose <=> ADP + D-Glucose 6-phosphate (R00299, EC 2.7.1.2). Catalysed by glucokinase: glk (KEF85_10760).
- D-Glucose 6-phosphate <=> D-Fructose 6-phosphate (R00771, EC 5.3.1.9). Catalysed by glucose-6-phosphate isomerase: pgi.
- 1D-myo-Inositol 3-phosphate <=> myo-Inositol. 1D-myo-Inositol 3-phosphate + H2O <=> myo-Inositol + Orthophosphate (R01187, EC 3.1.3.25). Catalysed by myo-inositol-1(or 4)-monophosphatase: KEF85_14005, KEF85_14530.
- Starch <=> D-Glucose 1-phosphate. Starch + Orthophosphate <=> Amylose + D-Glucose 1-phosphate (R02111, EC 2.4.1.1). Catalysed by glycogen phosphorylase: KEF85_02210, glgP (KEF85_10285); 4-alpha-glucanotransferase: treY, malQ (KEF85_13960).
- Starch <=> Maltose + Dextrin. Starch <=> Dextrin + Maltose (R02112, EC 3.2.1.1). Catalysed by maltose alpha-D-glucosyltransferase / alpha-amylase: treS (KEF85_05305).
- Maltodextrin <=> Maltose. Maltodextrin + H2O <=> Maltose (R11262, EC 3.2.1.1). Catalysed by maltose alpha-D-glucosyltransferase / alpha-amylase: treS.
- L-Homoserine <=> O-Succinyl-L-homoserine. Succinyl-CoA + L-Homoserine <=> CoA + O-Succinyl-L-homoserine (R01777, EC 2.3.1.46). Catalysed by homoserine O-succinyltransferase/O-acetyltransferase: KEF85_11245.
- Succinate <=> Succinyl-CoA. ATP + Succinate + CoA <=> ADP + Orthophosphate + Succinyl-CoA (R00405, EC 6.2.1.5). Catalysed by succinyl-CoA synthetase alpha subunit: sucD (KEF85_02135); succinyl-CoA synthetase beta subunit: sucC (KEF85_02130).
- Succinate <=> Fumarate. Quinone + Succinate <=> Hydroquinone + Fumarate (R02164, EC 1.3.5.1). Catalysed by succinate dehydrogenase flavoprotein subunit: KEF85_06845; succinate dehydrogenase iron-sulfur subunit: KEF85_06850; succinate dehydrogenase cytochrome b subunit: sdhC (KEF85_06835); succinate dehydrogenase membrane anchor subunit: sdhD (KEF85_06840).
- L-Threonine <=> 2-Oxobutanoate. L-Threonine <=> 2-Oxobutanoate + Ammonia (R00996, EC 4.3.1.19). Catalysed by threonine dehydratase: ilvA.
- Fe-coproporphyrin III <=> Coproporphyrin III. Fe-coproporphyrin III + 2 H+ <=> Coproporphyrin III + Fe2+ (R11329, EC 4.99.1.9). Catalysed by protoporphyrin/coproporphyrin ferrochelatase: hemH.
- Aminofructose 6-phosphate <=> Iminoerythrose 4-phosphate. Aminofructose 6-phosphate + D-Ribose 5-phosphate <=> Iminoerythrose 4-phosphate + Sedoheptulose 7-phosphate (R06590, EC 2.2.1.1). Catalysed by transketolase: tkt.
- 4,4'-Diaponeurosporene <=> 4,4'-Diaponeurosporenic acid. 4,4'-Diaponeurosporene + 3 Reduced acceptor + 3 Oxygen <=> 4,4'-Diaponeurosporenic acid + 3 Acceptor + 4 H2O (R07654). Catalysed by diapolycopene oxygenase: crtI (KEF85_14155).
- 4,4'-Diaponeurosporene <=> 4,4'-Diapolycopene. 4,4'-Diaponeurosporene + FAD <=> 4,4'-Diapolycopene + FADH2 (R09746, EC 1.3.8.2). Catalysed by 4,4'-diapophytoene desaturase: crtI.
- 4,4'-Diapolycopene <=> 4,4'-Diapolycopenedial. 4,4'-Diapolycopene + 4 Reduced acceptor + 4 Oxygen <=> 4,4'-Diapolycopenedial + 4 Acceptor + 6 H2O (R09671, EC 1.14.99.44). Catalysed by diapolycopene oxygenase: crtI.
- AMP <=> ADP. ATP + AMP <=> 2 ADP (R00127, EC 2.7.4.3). Catalysed by adenylate kinase: adk (KEF85_00760).
- IMP <=> 1-(5'-Phosphoribosyl)-5-formamido-4-imidazolecarboxamide. IMP + H2O <=> 1-(5'-Phosphoribosyl)-5-formamido-4-imidazolecarboxamide (R01127, EC 3.5.4.10). Catalysed by phosphoribosylaminoimidazolecarboxamide formyltransferase / IMP cyclohydrolase: purH (KEF85_15045).
- IMP <=> Xanthosine 5'-phosphate. IMP + NAD+ + H2O <=> Xanthosine 5'-phosphate + NADH + H+ (R01130, EC 1.1.1.205). Catalysed by IMP dehydrogenase: guaB (KEF85_00220).
- Xanthosine 5'-phosphate <=> Xanthine. Xanthosine 5'-phosphate + Diphosphate <=> Xanthine + 5-Phospho-alpha-D-ribose 1-diphosphate (R02142, EC 2.4.2.8). Catalysed by hypoxanthine phosphoribosyltransferase: KEF85_11110.
- Xanthosine 5'-phosphate <=> Xanthosine. Xanthosine 5'-phosphate + H2O <=> Xanthosine + Orthophosphate (R02719, EC 3.1.3.5). Catalysed by 5'-nucleotidase: KEF85_03675; 5'/3'-nucleotidase: surE (KEF85_12590).
- Xanthosine <=> Xanthine. Xanthosine + Orthophosphate <=> Xanthine + alpha-D-Ribose 1-phosphate (R02297, EC 2.4.2.1). Catalysed by purine/pyrimidine-nucleoside phosphorylase: KEF85_12400.
- L-Asparagine <=> L-Aspartate. L-Asparagine + H2O <=> L-Aspartate + Ammonia (R00485, EC 3.5.1.1). Catalysed by L-asparaginase: KEF85_01460.
- Sulfate <=> Adenylyl sulfate. ATP + Sulfate <=> Diphosphate + Adenylyl sulfate (R00529, EC 2.7.7.4). Catalysed by sulfate adenylyltransferase subunit 1: cysN (KEF85_14875); sulfate adenylyltransferase subunit 2: cysD (KEF85_14860).
- Ethanol <=> Acetaldehyde. Ethanol + NADP+ <=> Acetaldehyde + NADPH + H+ (R00746, EC 1.1.1.2). Catalysed by alcohol dehydrogenase (NADP+): KEF85_07995, KEF85_09605.
- Ethanol <=> Acetaldehyde. Ethanol + NAD+ <=> Acetaldehyde + NADH + H+ (R00754, EC 1.1.1.1). Catalysed by alcohol dehydrogenase, propanol-preferring: KEF85_08200.
- 5-Phosphoribosylamine <=> 5-Phospho-alpha-D-ribose 1-diphosphate. 5-Phosphoribosylamine + Diphosphate + L-Glutamate <=> L-Glutamine + 5-Phospho-alpha-D-ribose 1-diphosphate + H2O (R01072, EC 2.4.2.14). Catalysed by amidophosphoribosyltransferase: purF (KEF85_12230).
- L-Leucine <=> 4-Methyl-2-oxopentanoate. L-Leucine + 2-Oxoglutarate <=> 4-Methyl-2-oxopentanoate + L-Glutamate (R01090, EC 2.6.1.42). Catalysed by branched-chain amino acid aminotransferase: KEF85_01800.
- beta-D-Glucose <=> beta-D-Glucose 6-phosphate. ATP + beta-D-Glucose <=> ADP + beta-D-Glucose 6-phosphate (R01600, EC 2.7.1.2). Catalysed by glucokinase: glk.
- alpha-D-Glucose <=> alpha-D-Glucose 6-phosphate. ATP + alpha-D-Glucose <=> ADP + alpha-D-Glucose 6-phosphate (R01786, EC 2.7.1.2). Catalysed by glucokinase: glk.
- N-Acetylornithine <=> N-Acetyl-L-glutamate 5-semialdehyde. N-Acetylornithine + 2-Oxoglutarate <=> N-Acetyl-L-glutamate 5-semialdehyde + L-Glutamate (R02283, EC 2.6.1.11). Catalysed by acetylornithine/N-succinyldiaminopimelate aminotransferase: KEF85_11950.
- Prunasin <=> Mandelonitrile. Prunasin + H2O <=> Mandelonitrile + D-Glucose (R02558, EC 3.2.1.21). Catalysed by beta-glucosidase: KEF85_11155.
- Prunasin <=> Amygdalin. Prunasin + D-Glucose <=> Amygdalin + H2O (R02985, EC 3.2.1.21). Catalysed by beta-glucosidase: KEF85_11155.
- 5-Phosphoribosylamine <=> 5'-Phosphoribosylglycinamide. ATP + 5-Phosphoribosylamine + Glycine <=> ADP + Orthophosphate + 5'-Phosphoribosylglycinamide (R04144, EC 6.3.4.13). Catalysed by phosphoribosylamine---glycine ligase: purD (KEF85_14040).
- 5'-Phosphoribosyl-N-formylglycinamide <=> 2-(Formamido)-N1-(5'-phosphoribosyl)acetamidine. ATP + 5'-Phosphoribosyl-N-formylglycinamide + L-Glutamine + H2O <=> ADP + Orthophosphate + 2-(Formamido)-N1-(5'-phosphoribosyl)acetamidine + L-Glutamate (R04463, EC 6.3.5.3). Catalysed by phosphoribosylformylglycinamidine synthase: purL (KEF85_05175).
- 2-(Formamido)-N1-(5'-phosphoribosyl)acetamidine <=> Aminoimidazole ribotide. ATP + 2-(Formamido)-N1-(5'-phosphoribosyl)acetamidine <=> ADP + Orthophosphate + Aminoimidazole ribotide (R04208, EC 6.3.3.1). Catalysed by phosphoribosylformylglycinamidine cyclo-ligase: purM (KEF85_01770).
- Aminoimidazole ribotide <=> 5-Carboxyamino-1-(5-phospho-D-ribosyl)imidazole. ATP + Aminoimidazole ribotide + HCO3- <=> ADP + Orthophosphate + 5-Carboxyamino-1-(5-phospho-D-ribosyl)imidazole (R07404, EC 6.3.4.18). Catalysed by 5-(carboxyamino)imidazole ribonucleotide synthase: KEF85_09395.
- 5-Carboxyamino-1-(5-phospho-D-ribosyl)imidazole <=> 1-(5-Phospho-D-ribosyl)-5-amino-4-imidazolecarboxylate (R07405, EC 5.4.99.18). Catalysed by 5-(carboxyamino)imidazole ribonucleotide mutase: purE (KEF85_09390).
- 1-(5-Phospho-D-ribosyl)-5-amino-4-imidazolecarboxylate <=> 1-(5'-Phosphoribosyl)-5-amino-4-(N-succinocarboxamide)-imidazole. ATP + 1-(5-Phospho-D-ribosyl)-5-amino-4-imidazolecarboxylate + L-Aspartate <=> ADP + Orthophosphate + 1-(5'-Phosphoribosyl)-5-amino-4-(N-succinocarboxamide)-imidazole (R04591, EC 6.3.2.6). Catalysed by phosphoribosylaminoimidazole-succinocarboxamide synthase: KEF85_08845.
- 1-(5'-Phosphoribosyl)-5-amino-4-(N-succinocarboxamide)-imidazole <=> 1-(5'-Phosphoribosyl)-5-amino-4-imidazolecarboxamide. 1-(5'-Phosphoribosyl)-5-amino-4-(N-succinocarboxamide)-imidazole <=> Fumarate + 1-(5'-Phosphoribosyl)-5-amino-4-imidazolecarboxamide (R04559, EC 4.3.2.2). Catalysed by adenylosuccinate lyase: purB (KEF85_08955).
- 1-(5'-Phosphoribosyl)-5-amino-4-imidazolecarboxamide <=> 1-(5'-Phosphoribosyl)-5-formamido-4-imidazolecarboxamide. 10-Formyltetrahydrofolate + 1-(5'-Phosphoribosyl)-5-amino-4-imidazolecarboxamide <=> Tetrahydrofolate + 1-(5'-Phosphoribosyl)-5-formamido-4-imidazolecarboxamide (R04560, EC 2.1.2.3). Catalysed by phosphoribosylaminoimidazolecarboxamide formyltransferase / IMP cyclohydrolase: purH.
- 5'-Phosphoribosylglycinamide <=> 5'-Phosphoribosyl-N-formylglycinamide. Formate + ATP + 5'-Phosphoribosylglycinamide <=> ADP + Orthophosphate + 5'-Phosphoribosyl-N-formylglycinamide (R06974, EC 6.3.1.21). Catalysed by phosphoribosylglycinamide formyltransferase 2: purT (KEF85_12930).
- 2-Octaprenyl-6-methoxy-1,4-benzoquinone <=> 2-Octaprenyl-3-methyl-6-methoxy-1,4-benzoquinone. 2-Octaprenyl-6-methoxy-1,4-benzoquinone + S-Adenosyl-L-methionine <=> 2-Octaprenyl-3-methyl-6-methoxy-1,4-benzoquinone + S-Adenosyl-L-homocysteine (R04990). Catalysed by demethylmenaquinone methyltransferase / 2-methoxy-6-polyprenyl-1,4-benzoquinol methylase: ubiE.
- 2-Octaprenyl-3-methyl-5-hydroxy-6-methoxy-1,4-benzoquinone <=> Ubiquinone-8. 2-Octaprenyl-3-methyl-5-hydroxy-6-methoxy-1,4-benzoquinone + S-Adenosyl-L-methionine <=> Ubiquinone-8 + S-Adenosyl-L-homocysteine (R05614, EC 2.1.1.64). Catalysed by 2-polyprenyl-6-hydroxyphenyl methylase / 3-demethylubiquinone-9 3-methyltransferase: ubiG.
- Diplopterol <=> Squalene. Squalene + H2O <=> Diplopterol (R07323, EC 4.2.1.129). Catalysed by squalene-hopene/tetraprenyl-beta-curcumene cyclase: shc (KEF85_15850).
- Ethanol <=> Acetaldehyde. Ethanol + 2 Ferricytochrome cL <=> Acetaldehyde + 2 Ferrocytochrome cL + 2 H+ (R09127, EC 1.1.2.7). Catalysed by methanol dehydrogenase (cytochrome c) subunit 1: KEF85_12465; methanol dehydrogenase (cytochrome c) subunit 2: KEF85_12450.
- Dihydro-heme d1 <=> Heme d1. Dihydro-heme d1 + Acceptor <=> Heme d1 + Reduced acceptor (R12698). Catalysed by dihydro-heme d1 dehydrogenase: KEF85_04315.
- UDP-glucose <=> D-Glucose 1-phosphate. UTP + D-Glucose 1-phosphate <=> Diphosphate + UDP-glucose (R00289, EC 2.7.7.9). Catalysed by UTP--glucose-1-phosphate uridylyltransferase: galU (KEF85_03160).
- D-Fructose <=> D-Fructose 6-phosphate. ATP + D-Fructose <=> ADP + D-Fructose 6-phosphate (R00760, EC 2.7.1.4). Catalysed by fructokinase: KEF85_09270.
- Enzyme N6-(dihydrolipoyl)lysine + NAD+ <=> Enzyme N6-(lipoyl)lysine + NADH + H+ (R07618, EC 1.8.1.4). Catalysed by dihydrolipoyl dehydrogenase: lpdA.

[Other genes on the map]
- ppdK (KEF85_06810): pyruvate, phosphate dikinase [K01006; EC 2.7.9.1]
- KEF85_15435: thiosulfate sulfurtransferase GlpE [K02439; EC 2.8.1.1]
- plsX (KEF85_12955): phosphate acyltransferase PlsX [K03621; EC 2.3.1.274]
- KEF85_04480: carbon-nitrogen hydrolase [K12251; EC 3.5.1.53]

[Modules complete in this genome]
- Valine/isoleucine biosynthesis, pyruvate => valine / 2-oxobutanoate => isoleucine (M00019)
- Cysteine biosynthesis, serine => cysteine (M00021)
- Shikimate pathway, phosphoenolpyruvate + erythrose-4P => chorismate (M00022)
- Tryptophan biosynthesis, chorismate => tryptophan (M00023)
- Histidine biosynthesis, PRPP => histidine (M00026)
- Heme biosynthesis, plants and bacteria, glutamate => heme (M00121)
- Trehalose biosynthesis, D-glucose-1P => trehalose (M00565)
- Leucine biosynthesis, 2-oxoisovalerate => 2-oxoisocaproate (M00432)
- Siroheme biosynthesis, glutamyl-tRNA => siroheme (M00846)
- dTDP-L-Rha biosynthesis, Glc-1P => dTDP-L-Rha (M00793)
